Folate metabolism in Escherichia coli P0304777 7
Subsystem of AGORA2 Escherichia coli P0304777 7, a genome-scale metabolic model of Escherichia coli P0304777 7, version 2.01. It holds 24 reactions and 19 genes.

1. 4-amino-4-deoxychorismate synthase, EC 2.6.1.85
   chorismate + L-glutamine => 4-amino-4-deoxychorismate + L-glutamate  (cytosol)
   Genes: 1116168.3.1931_22.peg or 1116168.3.3563_21.peg

2. 4-aminobenzoate synthase, EC 4.1.3.38
   4-amino-4-deoxychorismate => 4-Aminobenzoate + H+ + Pyruvate  (cytosol)
   Genes: 1116168.3.1168.peg

3. dihydropteroate synthase, EC 2.5.1.15
   2-Amino-4-hydroxy-6-hydroxymethyl-7,8-dihydropteridine + 4-Aminobenzoate => Dihydropteroate + H2O  (cytosol)
   Genes: ECP03047777_RS07660

4. dihydrofolate synthase, EC 6.3.2.12
   ATP + Dihydropteroate + L-glutamate => ADP + 7,8-Dihydrofolate + H+ + phosphate  (cytosol)
   Genes: 1116168.3.2471_11_19.peg

5. dihydrofolate reductase, EC 1.5.1.3
   7,8-Dihydrofolate + NADP+ <=> Folate + NADPH  (cytosol)
   Genes: ECP03047777_RS15645 or ECP03047777_RS23400

6. Dihydrofolate Reductase, EC 1.5.1.3
   7,8-Dihydrofolate + H+ + NADPH <=> NADP+ + 5,6,7,8-Tetrahydrofolate  (cytosol)
   Genes: 1116168.3.43_12.peg

7. TetrahydrofolateL-glutamate gamma-ligase (ADP-forming), EC 6.3.2.17
   ATP + L-glutamate + 5,6,7,8-Tetrahydrofolate => ADP + H+ + phosphate + Tetrahydrofolyl-[Glu](2)  (cytosol)
   Genes: 1116168.3.2471_11_19.peg

8. dihydropteroate synthase, EC 2.5.1.15
   2-Amino-4-hydroxy-6-hydroxymethyl-7,8-dihydropteridine diphosphate + 4-Aminobenzoate => Dihydropteroate + Diphosphate  (cytosol)
   Genes: 1116168.3.3435.peg

9. Folylpolyglutamate Synthetase (10Fthf), EC 6.3.2.17
   10-Formyltetrahydrofolate + ATP + 4 L-glutamate => 10-formyltetrahydrofolate-[Glu](5) + ADP + 3 H2O + H+ + phosphate  (cytosol)
   Genes: ECP03047777_RS12155 and ECP03047777_RS12155

10. alkaline phosphatase (Dihydroneopterin), EC 3.1.3.1
   7,8-dihydroneopterin 3-triphosphate(4-) + 3 H2O => Dihydroneopterin + 2 H+ + 3 phosphate  (cytosol)
   Genes: ECP03047777_RS21915

11. dihydroneopterin aldolase, EC 4.1.2.25
   Dihydroneopterin => 2-Amino-4-hydroxy-6-hydroxymethyl-7,8-dihydropteridine + glycolaldehyde  (cytosol)
   Genes: 1116168.3.3303_7.peg

12. 2-amino-4-hydroxy-6-hydroxymethyldihydropteridine diphosphokinase, EC 2.7.6.3
   2-Amino-4-hydroxy-6-hydroxymethyl-7,8-dihydropteridine + ATP => 2-Amino-4-hydroxy-6-hydroxymethyl-7,8-dihydropteridine diphosphate + AMP + H+  (cytosol)
   Genes: 1116168.3.148.peg

13. Meso-diaminopimelate D-dehydrogenase, EC 1.4.1.16
   meso-2,6-Diaminoheptanedioate + H2O + NADP+ <=> H+ + L-2-Amino-6-oxopimelate + NADPH + Ammonium  (cytosol)
   Genes: 1116168.3.3032.peg

14. Dihydroneopterin triphosphate pyrophosphatase, EC 3.6.1.-
   7,8-dihydroneopterin 3-triphosphate(4-) + H2O => Dihydroneopterin monophosphate + H+ + Diphosphate  (cytosol)

15. Dihydroneopterin monophosphate dephosphorylase, EC 3.6.1.-
   Dihydroneopterin monophosphate + H2O => Dihydroneopterin + phosphate  (cytosol)

16. 5-Formethyltetrahydrofolate Cyclo-Ligase, EC 6.3.3.2
   5-formyltetrahydrofolate(2-) + ATP => ADP + 5,10-Methenyltetrahydrofolate + phosphate  (cytosol)
   Genes: ECP03047777_RS09115

17. Methenyltetrahydrofolate Cyclohydrolase, EC 3.5.4.9
   H2O + 5,10-Methenyltetrahydrofolate <=> 10-Formyltetrahydrofolate + H+  (cytosol)
   Genes: ECP03047777_RS21235 and ECP03047777_RS21235

18. formyltetrahydrofolate deformylase, EC 3.5.1.10
   10-Formyltetrahydrofolate + H2O => Formate + H+ + 5,6,7,8-Tetrahydrofolate  (cytosol)
   Genes: ECP03047777_RS17630

19. Methylenetetrahydrofolate Dehydrogenase (NADP), EC 1.5.1.5
   5,10-Methylenetetrahydrofolate + NADP+ <=> 5,10-Methenyltetrahydrofolate + NADPH  (cytosol)
   Genes: ECP03047777_RS21235 and ECP03047777_RS21235

20. methylenetetrahydrofolate reductase NADPH2, EC 1.5.1.20
   5-Methyltetrahydrofolate + NADP+ <=> 2 H+ + 5,10-Methylenetetrahydrofolate + NADPH  (cytosol)
   Genes: ECP03047777_RS04040

21. GTP 7, 8-8, 9-Dihydrolase, EC 3.5.4.16
   GTP + H2O => Formamidopyrimidine nucleoside triphosphate  (cytosol)
   Genes: ECP03047777_RS12950

22. Formamidopyrimidine Nucleoside Triphosphate 7, 8-8, 9-Dihydrolase, EC 3.5.4.16
   Formamidopyrimidine nucleoside triphosphate + H2O => 2,5-Diaminopyrimidine nucleoside triphosphate + Formate + H+  (cytosol)
   Genes: ECP03047777_RS12950

23. GTP 7, 8-8, 9-Dihydrolase, EC 3.5.4.16
   2,5-Diaminopyrimidine nucleoside triphosphate => 2,5-Diamino-6-(5-triphosphoryl-3,4-trihydroxy-2-oxopentyl)- amino-4-oxopyrimidine  (cytosol)
   Genes: ECP03047777_RS12950

24. 2-Amino-4-Hydroxy-6- (Erythro-1, 2, 3-Trihydroxypropyl) Dihydropteridine Triphosphate 7, 8-8, 9-Dihydrolase, EC 3.5.4.16
   7,8-dihydroneopterin 3-triphosphate(4-) + H2O => 2,5-Diamino-6-(5-triphosphoryl-3,4-trihydroxy-2-oxopentyl)- amino-4-oxopyrimidine  (cytosol)
   Genes: ECP03047777_RS12950